Non-homologous end-joining - Mycobacterium tuberculosis HKBS1
KEGG pathway mtq03450
Organism: Mycobacterium tuberculosis HKBS1 (Prokaryotes > Bacteria > Actinomycetota > Mycobacterium)
The steps and any description are KEGG's general ones. This genome's genes are matched to them by orthology.
Class: Genetic Information Processing > Replication and repair

[Genes]
  HKBS1_0985: Ku protein [K10979]
  HKBS1_0986: ATP dependent DNA ligase [K01971; EC 6.5.1.1]
